communityA_1414720_3_modelXA_1469948_3_model (LuisSoares/MMinte): Reactions with no subsystem (part 8 of 12)
Organism: Clostridium saudiense
2163 reactions and 1299 genes.

- ATP + D Glutamate + UDP N acetylmuramoyl L alanine => ADP + Phosphate + H + UDP N acetylmuramoyl L alanyl D glutamate in the cytosol_0. UDP N acetylmuramoyl L alanine D glutamate ligaseADP forming, encoded by fig|1469948.3.peg.829.
- ATP + L Lysine + UDP N acetylmuramoyl L alanyl D glutamate <=> ADP + Phosphate + H + UDP N acetylmuramoyl L alanyl D glutamyl L lysine in the cytosol_0. UDP N acetylmuramoyl L alanyl D glutamate L lysine gamma ligase ADP forming, encoded by fig|1469948.3.peg.1041.
- ATP + meso 2 6 Diaminopimelate + UDP N acetylmuramoyl L alanyl D glutamate => ADP + Phosphate + H + UDP N acetylmuramoyl L alanyl D gamma glutamyl meso 2 6 diaminopimelate in the cytosol_0. UDP N acetylmuramoyl L alanyl D glutamate L meso 2 6 diaminoheptanedioate gamma ligase ADP forming, encoded by fig|1469948.3.peg.811.
- ATP + Ala + UDP N acetylmuramoyl L alanyl D gamma glutamyl meso 2 6 diaminopimelate => ADP + Phosphate + H + UDP N acetylmuramoyl L alanyl D glutamyl 6 carboxy L lysyl D alanyl D alanine in the cytosol_0. UDP N acetylmuramoyl L alanyl D glutamyl meso 2 6 diaminoheptanedioate D alanyl D alanine ligaseADP forming, encoded by unknown gene.
- Undecaprenylphosphate + UDP N acetylmuramoyl L alanyl D glutamyl 6 carboxy L lysyl D alanyl D alanine <=> UMP + Undecaprenyl diphospho N acetylmuramoyl L alanyl D glutamyl meso 2 6 diaminopimeloyl D alanyl D alanine in the cytosol_0. UDP N acetylmuramoyl L alanyl gamma D glutamyl meso 2 6 diaminopimeloyl D alanyl D alanine undecaprenyl phosphate phospho N acetylmuramoyl pentapeptide transferase, encoded by fig|1469948.3.peg.828.
- Undecaprenylphosphate + UDPMurAcoyl L Ala D gamma Glu L Lys D Ala D Ala <=> UMP + MurAcoyl L Ala D gamma Glu L Lys D Ala D Ala diphospho undecaprenol in the cytosol_0. UDPMurAcoyl L Ala D gamma Glu L Lys D Ala D Ala undecaprenyl phosphate phospho N acetylmuramoyl pentapeptide transferase, encoded by fig|1469948.3.peg.828.
- UDP galactose + Undecaprenylphosphate <=> UMP + alpha D Galactosyl diphosphoundecaprenol in the cytosol_0. UDP galactose undecaprenyl phosphate galactose phosphotransferase, encoded by fig|1469948.3.peg.3858.
- 45 UDPglucuronate + 45 UDP N acetyl D galactosamine <=> 45 UDP + 45 UMP + teichuronic acid GlcAGalNac 45 repeating unit in the cytosol_0. teichuronic acid n45 unlinked GalNAc GlcA repeated, encoded by unknown genes and (fig|1469948.3.peg.3800).
- GTP + Uridine <=> GDP + H + UMP in the cytosol_0. GTP uridine 5 phosphotransferase, encoded by (fig|1469948.3.peg.698) or (fig|1469948.3.peg.841).
- ATP + H + UMP <=> ADP + UDP in the cytosol_0. ATP UMP phosphotransferase, encoded by (fig|1469948.3.peg.2329) or ((fig|1469948.3.peg.1497) or (fig|1469948.3.peg.3050)).
- ATP + Uridine <=> ADP + H + UMP in the cytosol_0. ATP uridine 5 phosphotransferase, encoded by (fig|1469948.3.peg.698) or (fig|1469948.3.peg.841).
- ITP + Uridine <=> H + IDP + UMP in the cytosol_0. ITP uridine 5 phosphotransferase, encoded by (fig|1469948.3.peg.698) or (fig|1469948.3.peg.841).
- ITP + Cytidine <=> CMP + H + IDP in the cytosol_0. ITP cytidine 5 phosphotransferase, encoded by (fig|1469948.3.peg.954) or (fig|1469948.3.peg.1326) or (fig|1469948.3.peg.1351) or (fig|1469948.3.peg.4301).
- UDP N acetylglucosamine + MurAcoyl L Ala D gamma Glu L Lys D Ala D Ala diphospho undecaprenol <=> UDP + Undecaprenyl diphospho N acetylmuramoyl N acetylglucosamine L alanyl gamma D glutamyl L lysyl D alanyl D alanine in the cytosol_0. UDP N acetyl D glucosamine N acetyl alpha D muramyloyl L Ala gamma D Glu L Lys D Ala D Ala diphosphoundecaprenol 4 beta N acetylglucosaminlytransferase, encoded by fig|1469948.3.peg.3247.
- ATP + NH3 + Undecaprenyl diphospho N acetylmuramoyl N acetylglucosamine L alanyl gamma D glutamyl L lysyl D alanyl D alanine => ADP + Phosphate + H + Undecaprenyl diphospho N acetylmuramoyl N acetylglucosamine L alanyl D isoglutaminyl L lysyl D alanyl D alanine in the cytosol_0. Undecaprenyl diphospho N acetylmuramoyl N acetylglucosamine L alanyl gamma D glutamyl L lysyl D alanyl D alanine ammonia ligase ADP forming, encoded by fig|1469948.3.peg.67.
- UDP N acetylglucosamine + Undecaprenyl diphospho N acetylmuramoyl L alanyl D glutamyl meso 2 6 diaminopimeloyl D alanyl D alanine <=> UDP + Undecaprenyl diphospho N acetylmuramoyl N acetylglucosamine L ala D glu meso 2 6 diaminopimeloyl D ala D ala in the cytosol_0. UDP N acetyl D glucosamine undecaprenyl diphospho N acetylmuramoyl L alanyl gamma D glutamyl meso 2 6 diaminopimeloyl D alanyl D alanine 4 beta N acetylglucosaminlytransferase, encoded by fig|1469948.3.peg.3247.
- ATP + NH3 + Undecaprenyl diphospho N acetylmuramoyl N acetylglucosamine L ala D glu meso 2 6 diaminopimeloyl D ala D ala => ADP + Phosphate + H + Undecaprenyl diphospho N acetylmuramoyl N acetylglucosamine L alanyl D glutaminyl meso 2 6 diaminopimeloyl D alanyl D alanine in the cytosol_0. Undecaprenyl diphospho N acetylmuramoyl N acetylglucosamine, encoded by fig|1469948.3.peg.67.
- Undecaprenyl diphospho N acetylmuramoyl N acetylglucosamine L ala D glu meso 2 6 diaminopimeloyl D ala D ala + Peptidoglycan polymer n 1 subunits <=> Bactoprenyl diphosphate + Peptidoglycan polymer n subunits in the cytosol_0. Peptidoglycan subunit synthesis, encoded by fig|1469948.3.peg.1877.
- 8 Isopentenyldiphosphate + Farnesyldiphosphate <=> 8 PPi + 8 H + Bactoprenyl diphosphate in the cytosol_0. Undecaprenyl diphosphate synthase, encoded by fig|1469948.3.peg.1567.
- H2O + Bactoprenyl diphosphate => Phosphate + 2 H + Undecaprenylphosphate in the cytosol_0. undecaprenyl diphosphate phosphohydrolase, encoded by fig|1469948.3.peg.3728.
- Prenol 45n teichoic acid glucose substituted + Peptidoglycan polymer n 1 subunits <=> H + Undecaprenylphosphate + glycerol teichoic acid n45 linked glucose substituted in the cytosol_0. Teichoic acid glucose substituted export, encoded by ((fig|1469948.3.peg.2) or (fig|1469948.3.peg.3977) or (fig|1469948.3.peg.3970) or (fig|1469948.3.peg.5) or (fig|1469948.3.peg.4) or (fig|1469948.3.peg.3978) or (fig|1469948.3.peg.3976) or (fig|1469948.3.peg.3) or (fig|1469948.3.peg.3893)) and ((fig|1469948.3.peg.3892) or (fig|1469948.3.peg.1) or (fig|1469948.3.peg.3969)).
- Prenol 45n teichoic acid + Peptidoglycan polymer n 1 subunits <=> H + Undecaprenylphosphate + glycerol teichoic acid n45 linked unsubstituted in the cytosol_0. Teichoic acid unsubstituted export, encoded by ((fig|1469948.3.peg.2) or (fig|1469948.3.peg.3977) or (fig|1469948.3.peg.3970) or (fig|1469948.3.peg.5) or (fig|1469948.3.peg.4) or (fig|1469948.3.peg.3978) or (fig|1469948.3.peg.3976) or (fig|1469948.3.peg.3) or (fig|1469948.3.peg.3893)) and ((fig|1469948.3.peg.3892) or (fig|1469948.3.peg.1) or (fig|1469948.3.peg.3969)).
- Prenol 45n teichoic acid alanine substituted + Peptidoglycan polymer n 1 subunits <=> H + Undecaprenylphosphate + glycerol teichoic acid n45 linked D ala substituted in the cytosol_0. Teichoic acid D alanine substituted export, encoded by ((fig|1469948.3.peg.2) or (fig|1469948.3.peg.3977) or (fig|1469948.3.peg.3970) or (fig|1469948.3.peg.5) or (fig|1469948.3.peg.4) or (fig|1469948.3.peg.3978) or (fig|1469948.3.peg.3976) or (fig|1469948.3.peg.3) or (fig|1469948.3.peg.3893)) and ((fig|1469948.3.peg.3892) or (fig|1469948.3.peg.1) or (fig|1469948.3.peg.3969)).
- UDP N acetylglucosamine + Undecaprenylphosphate => UMP + Undecaprenyl diphospho N acetyl glucosamine in the cytosol_0. UDP N acetyl D glucosamine undecaprenyl phosphate N acetyl D glucosamine phosphotransferase, encoded by unknown gene.
- UDP N acetyl D mannosamine + Undecaprenyl diphospho N acetyl glucosamine <=> UDP + N Acetyl beta D mannosaminyl 1 4 N acetyl D glucosaminyldiphosphoundecaprenol in the cytosol_0. UDP N acetyl D mannosamine N acetyl beta D glucosaminyldiphosphoundecaprenol beta 1 4 N acetylmannosaminyltransferase, encoded by (fig|1469948.3.peg.3924) or (fig|1469948.3.peg.3767).
- 45 CDPglycerol + N Acetyl beta D mannosaminyl 1 4 N acetyl D glucosaminyldiphosphoundecaprenol => 45 CMP + 45 H + Prenol 45n teichoic acid in the cytosol_0. CDP glycerol polyglycerophosphate glycerophosphotransferase, encoded by unknown gene.
- 45 UDP glucose + Prenol 45n teichoic acid => 45 UDP + Prenol 45n teichoic acid glucose substituted in the cytosol_0. Polyglycerol phosphate alpha glucosyltransferase, encoded by unknown gene.
- 45 ATP + 45 D Alanine + Prenol 45n teichoic acid => 45 PPi + 45 AMP + 90 H + Prenol 45n teichoic acid alanine substituted in the cytosol_0. D alanine polyphosphoribitol ligase, encoded by unknown gene.
- H2O + ala L glu L <=> L Glutamate + L Alanine in the cytosol_0. methionyl aminopeptidase, encoded by (fig|1469948.3.peg.2969) or (fig|1469948.3.peg.2328).
- 2 Oxoglutarate + L histidinol phosphate <=> L Glutamate + imidazole acetol phosphate in the cytosol_0. 5 Amino 2 oxopentanoate 2 oxoglutarate aminotransferase, encoded by ((fig|1469948.3.peg.59) or (fig|1469948.3.peg.2867)) and (fig|1469948.3.peg.2867).
- ATP + L Glutamate + tRNA Glu => PPi + AMP + H + L Glutamyl tRNA Glu in the cytosol_0. L glutamate tRNAGlu ligase AMP forming, encoded by fig|1469948.3.peg.1290.
- 2 Oxoglutarate + N Acetylornithine <=> L Glutamate + 2 Acetamido 5 oxopentanoate in the cytosol_0. N2 Acetyl L ornithine 2 oxoglutarate aminotransferase, encoded by fig|1469948.3.peg.258.
- 2 Oxoglutarate + L Isoleucine <=> L Glutamate + 3MOP in the cytosol_0. L Isoleucine 2 oxoglutarate aminotransferase, encoded by fig|1469948.3.peg.371.
- 4 H2O + 4 ATP + 4 L Glutamine + Adenosyl cobyrinate diamide <=> 4 ADP + 4 Phosphate + 4 L Glutamate + 4 H + Adenosylcobyric acid in the cytosol_0. R05225, encoded by fig|1469948.3.peg.2090.
- H2O + gly glu L <=> L Glutamate + Glycine in the cytosol_0. methionyl aminopeptidase, encoded by (fig|1469948.3.peg.2969) or (fig|1469948.3.peg.2328).
- 2 Oxoglutarate + L Tyrosine <=> L Glutamate + p hydroxyphenylpyruvate in the cytosol_0. L tyrosine 2 oxoglutarate aminotransferase, encoded by ((fig|1469948.3.peg.3726) or (fig|1469948.3.peg.484) or (fig|1469948.3.peg.3585) or (fig|1469948.3.peg.3496) or (fig|1469948.3.peg.3565) or (fig|1469948.3.peg.1268)) or (fig|1469948.3.peg.3726) or (((fig|1469948.3.peg.59) or (fig|1469948.3.peg.2867)) and (fig|1469948.3.peg.2867)).
- 2 Oxoglutarate + beta Alanine <=> L Glutamate + 3 Oxopropanoate in the cytosol_0. beta alanine 2 oxoglutarate aminotransferase, encoded by fig|1469948.3.peg.3823.
- ATP + NH3 + L Glutamate => ADP + Phosphate + L Glutamine + H in the cytosol_0. L Glutamate ammonia ligase ADP forming, encoded by (fig|1469948.3.peg.3753) or (fig|1469948.3.peg.67).
- H2O + ATP + L Aspartate + L Glutamine => PPi + AMP + L Glutamate + 2 H + L Asparagine in the cytosol_0. L aspartate L glutamine amido ligase AMP forming, encoded by (fig|1469948.3.peg.3844) or (fig|1469948.3.peg.3848) or (fig|1469948.3.peg.3845).
- 2 Oxoglutarate + 4 Hydroxy L glutamate <=> L Glutamate + 4 Hydroxy 2 oxoglutarate in the cytosol_0. 4 Hydroxy L glutamate 2 oxoglutarate aminotransferase, encoded by (fig|1469948.3.peg.3726) or (fig|1469948.3.peg.484) or (fig|1469948.3.peg.3585) or (fig|1469948.3.peg.3496) or (fig|1469948.3.peg.3565) or (fig|1469948.3.peg.1268).
- L Glutamate + Formamide => H2O + N Formimino L glutamate in the cytosol_0. N Formimino L glutamate formiminohydrolase, encoded by (fig|1469948.3.peg.113) or (fig|1469948.3.peg.530).
- L Glutamate + 5 Formiminotetrahydrofolate <=> Tetrahydrofolate + N Formimino L glutamate in the cytosol_0. 5 Formiminotetrahydrofolate L glutamate N formiminotransferase, encoded by fig|1469948.3.peg.814.
- Tetrahydrofolate + S Aminomethyldihydrolipoylprotein => NH3 + 5 10 Methylenetetrahydrofolate + Dihydrolipolprotein in the cytosol_0. S aminomethyldihydrolipoylprotein 6S tetrahydrofolate aminomethyltransferase ammonia forming, encoded by fig|1469948.3.peg.1963.
- NAD + 5 Methyltetrahydrofolate <=> NADH + H + 5 10 Methylenetetrahydrofolate in the cytosol_0. 5 methyltetrahydrofolate NAD oxidoreductase, encoded by (fig|1469948.3.peg.1200) or (fig|1469948.3.peg.2271).
- H2O + 3 Methyl 2 oxobutanoate + 5 10 Methylenetetrahydrofolate <=> Tetrahydrofolate + 2 Dehydropantoate in the cytosol_0. 5 10 Methylenetetrahydrofolate 3 methyl 2 oxobutanoate hydroxymethyltransferase, encoded by (fig|1469948.3.peg.1695) or ((fig|1469948.3.peg.113) or (fig|1469948.3.peg.530)).
- NADP + Tetrahydrofolate <=> NADPH + H + Dihydrofolate in the cytosol_0. 5 6 7 8 tetrahydrofolate NADP oxidoreductase, encoded by fig|1469948.3.peg.370.
- NADP + Dihydrofolate <=> NADPH + H + Folate in the cytosol_0. dihydrofolate NADP oxidoreductase, encoded by fig|1469948.3.peg.370.
- ATP + L Glutamate + Tetrahydrofolate => ADP + Phosphate + H + THF L glutamate in the cytosol_0. Tetrahydrofolate L glutamate gamma ligase ADP forming, encoded by ((fig|1469948.3.peg.727) or (fig|1469948.3.peg.208)) and ((fig|1469948.3.peg.727) or (fig|1469948.3.peg.208)).
- NADP + Pantoate <=> NADPH + H + 2 Dehydropantoate in the cytosol_0. Pantoate NADP 2 oxidoreductase, encoded by fig|1469948.3.peg.1431.
- 2 Dehydropantoate <=> Formaldehyde + 3 Methyl 2 oxobutanoate in the cytosol_0. 2 dehydropantoate formaldehyde lyase 3 methyl 2 oxobutanoate forming, encoded by (fig|1469948.3.peg.113) or (fig|1469948.3.peg.530).
- NAD + Formaldehyde + Mycothiol <=> NADH + H + S Formylmycothiol in the cytosol_0. formaldehyde NAD oxidoreductase mycothiol formylating, encoded by fig|1469948.3.peg.1457.
- H2O2 + Methanol <=> 2 H2O + Formaldehyde in the cytosol_0. methanol hydrogen peroxide oxidoreductase, encoded by (fig|1469948.3.peg.1119) or (fig|1469948.3.peg.445).
- 2 Oxoglutarate + L Valine <=> L Glutamate + 3 Methyl 2 oxobutanoate in the cytosol_0. L Valine 2 oxoglutarate aminotransferase, encoded by fig|1469948.3.peg.371.
- H2O + NADP + L Glutamate <=> NADPH + NH3 + 2 Oxoglutarate + H in the cytosol_0. L Glutamate NADP oxidoreductase deaminating, encoded by fig|1469948.3.peg.860.
- 2 Oxoglutarate + Taurine <=> L Glutamate + Sulfoacetaldehyde in the cytosol_0. taurine 2 oxoglutarate aminotransferase, encoded by fig|1469948.3.peg.3823.
- 2 Oxoglutarate + L Aspartate <=> L Glutamate + Oxaloacetate in the cytosol_0. L Aspartate 2 oxoglutarate aminotransferase, encoded by (fig|1469948.3.peg.3726) or (fig|1469948.3.peg.484) or (fig|1469948.3.peg.3585) or (fig|1469948.3.peg.3496) or (fig|1469948.3.peg.3565) or (fig|1469948.3.peg.1268).
- ATP + L Glutamate + H <=> ADP + L Glutamyl 1 phosphate in the cytosol_0. ATP L glutamate 1 phosphotransferase, encoded by fig|1469948.3.peg.1476.
- L Glutamine + Chorismate <=> L Glutamate + ADC in the cytosol_0. chorismate L glutamine aminotransferase, encoded by fig|1469948.3.peg.236.
- L Glutamate + H => CO2 + GABA in the cytosol_0. L glutamate 1 carboxy lyase 4 aminobutanoate forming, encoded by (fig|1469948.3.peg.3621) or (fig|1469948.3.peg.3052).
- 2 Oxoglutarate + L Leucine <=> L Glutamate + 4MOP in the cytosol_0. L Leucine 2 oxoglutarate aminotransferase, encoded by fig|1469948.3.peg.371.
- NADP + 2 L Glutamate <=> NADPH + 2 Oxoglutarate + L Glutamine + H in the cytosol_0. L Glutamate NADP oxidoreductase transaminating, encoded by (fig|1469948.3.peg.160) and (fig|1469948.3.peg.159).
- 2 Oxoglutarate + LL 2 6 Diaminopimelate => H2O + L Glutamate + H + tetrahydrodipicolinate in the cytosol_0. LL 2 6 diaminoheptanedioate 2 oxoglutarate aminotransferase, encoded by fig|1469948.3.peg.70.
- L Glutamate <=> D Glutamate in the cytosol_0. glutamate racemase, encoded by (fig|1469948.3.peg.2648) or (fig|1469948.3.peg.69).
- D Glutamate <=> H2O + 5 Oxo D proline in the cytosol_0. D glutamate hydro lyase cyclizing 5 oxo D proline forming, encoded by fig|1469948.3.peg.738.
- 2 Oxoglutarate + phosphoserine <=> L Glutamate + 3 Phosphonooxypyruvate in the cytosol_0. 3 Phosphoserine 2 oxoglutarate aminotransferase, encoded by fig|1469948.3.peg.1062.
- ATP + L Glutamate + Dihydropteroate => ADP + Phosphate + H + Dihydrofolate in the cytosol_0. 7 8 dihydropteroate L glutamate ligase ADP forming, encoded by ((fig|1469948.3.peg.727) or (fig|1469948.3.peg.208)) and ((fig|1469948.3.peg.727) or (fig|1469948.3.peg.208)).
- 2 Oxoglutarate + 4 Phosphonooxy threonine <=> L Glutamate + 2 Oxo 3 hydroxy 4 phosphobutanoate in the cytosol_0. O Phospho 4 hydroxy L threonine 2 oxoglutarate aminotransferase, encoded by fig|1469948.3.peg.1062.
- 2 Oxoglutarate + L Phenylalanine <=> L Glutamate + Phenylpyruvate in the cytosol_0. L Phenylalanine 2 oxoglutarate aminotransferase, encoded by (fig|1469948.3.peg.3726) or (((fig|1469948.3.peg.59) or (fig|1469948.3.peg.2867)) and (fig|1469948.3.peg.2867)).
- L Glutamate + Cys Gly => H2O + GSH in the cytosol_0. glutathione gamma glutamylaminopeptidase, encoded by unknown gene.
- 2 GSH + 15S HPETE <=> H2O + Oxidized glutathione + 15S HETE in the cytosol_0. Glutathione 15 HPETE oxidoreductase, encoded by fig|1469948.3.peg.1667.
- 2 GSH + H2S2O3 <=> H + Sulfite + Oxidized glutathione + H2S in the cytosol_0. Thiosulfate thiol sulfurtransferase, encoded by fig|1469948.3.peg.1481.
- H2O + 2 Hydroxybiphenyl 2 sulfinate <=> Sulfite + 2 Biphenylol in the cytosol_0. 2 hydroxybiphenyl 2 sulfinate sulfohydrolase, encoded by (fig|1469948.3.peg.760) or (fig|1469948.3.peg.450).
- 2 GSH + 5S HPETE <=> H2O + Oxidized glutathione + 5 HETE in the cytosol_0. Glutathione 5 HPETE oxidoreductase, encoded by fig|1469948.3.peg.1667.
- H2S + O Acetyl L serine => Acetate + L Cysteine in the cytosol_0. O3 acetyl L serine hydrogen sulfide 2 amino 2 carboxyethyltransferase, encoded by (fig|1469948.3.peg.27) or (fig|1469948.3.peg.2044).
- ATP + L Cysteine + 4 phosphopantothenate => PPi + AMP + 2 H + R 4 Phosphopantothenoyl L cysteine in the cytosol_0. 4 Phosphopantothenate L cysteine ligase, encoded by fig|1469948.3.peg.927.
- H2O + L Cysteine => NH3 + Pyruvate + H + H2S in the cytosol_0. L Cysteine hydrogen sulfide lyase deaminating pyruvate forming, encoded by (fig|1469948.3.peg.558) or ((fig|1469948.3.peg.2060) or (fig|1469948.3.peg.2871)).
- H2O + NADP + Lysopine <=> NADPH + Pyruvate + L Lysine + H in the cytosol_0. N2 D 1 carboxylethyl L lysine NADP oxidoreductase L lysine forming, encoded by fig|1469948.3.peg.2543.
- Acetyl CoA + Formate <=> CoA + Pyruvate in the cytosol_0. Acetyl CoA formate C acetyltransferase, encoded by ((fig|1469948.3.peg.2759) or (fig|1469948.3.peg.1544) or (fig|1469948.3.peg.2757)) or (fig|1469948.3.peg.2761).
- Pyruvate + beta Alanine => L Alanine + 3 Oxopropanoate in the cytosol_0. L Alanine 3 oxopropanoate aminotransferase, encoded by unknown gene.
- H2O + ala L asp L <=> L Alanine + L Aspartate in the cytosol_0. RXN0 6975c, encoded by (fig|1469948.3.peg.2969) or (fig|1469948.3.peg.2328).
- L Alanine <=> D Alanine in the cytosol_0. alanine racemase, encoded by ((fig|1469948.3.peg.2899) or (fig|1469948.3.peg.1004)) or ((fig|1469948.3.peg.4112) or (fig|1469948.3.peg.2184)).
- 24 ATP + 24 D Alanine + Isoheptadecanoyllipoteichoic acid n24 linked unsubstituted => 24 PPi + 24 AMP + 48 H + Isoheptadecanoyllipoteichoic acid n24 linked D alanine substituted in the cytosol_0. isoheptadecanoyl lipoteichoic acid synthesis n24 unlinked D alanine substituted, encoded by unknown gene.
- 24 ATP + 24 D Alanine + Stearoyllipoteichoic acid n24 linked unsubstituted => 24 PPi + 24 AMP + 48 H + Stearoyllipoteichoic acid n24 linked D alanine substituted in the cytosol_0. stearoyl lipoteichoic acid synthesis n24 unlinked D alanine substituted, encoded by unknown gene.
- 24 ATP + 24 D Alanine + Anteisoheptadecanoyllipoteichoic acid n24 linked unsubstituted => 24 PPi + 24 AMP + 48 H + Anteisoheptadecanoyllipoteichoic acid n24 linked D alanine substituted in the cytosol_0. anteisoheptadecanoyl lipoteichoic acid synthesis n24 unlinked D alanine substituted, encoded by unknown gene.
- ATP + 2 D Alanine => ADP + Phosphate + H + Ala in the cytosol_0. D alanine D alanine ligase ADP forming, encoded by unknown gene.
- H2O + Ala His <=> L Alanine + L Histidine in the cytosol_0. RXN0 6978c, encoded by (fig|1469948.3.peg.2969) or (fig|1469948.3.peg.2328).
- H2O + H + met L ala L <=> L Alanine + L Methionine in the cytosol_0. methionyl aminopeptidase, encoded by (fig|1469948.3.peg.2969) or (fig|1469948.3.peg.2328).
- H2O + L Methionine + trdox <=> L Methionine S oxide + trdrd in the cytosol_0. L methionine oxidized thioredoxin S oxidoreductase, encoded by (fig|1469948.3.peg.4179) or (fig|1469948.3.peg.1773).
- CTP + trdrd => H2O + dCTP + trdox in the cytosol_0. 2 Deoxyuridine 5 triphosphate oxydized thioredoxin 2 oxidoreductase, encoded by (fig|1469948.3.peg.1269) or (fig|1469948.3.peg.1972).
- 2 H2O + dCTP <=> PPi + NH3 + H + dUMP in the cytosol_0. dCTP aminohydrolase dUMP forming, encoded by fig|1469948.3.peg.1260.
- ATP + H + dUMP <=> ADP + dUDP in the cytosol_0. ATP dUMP phosphotransferase, encoded by (fig|1469948.3.peg.1497) or (fig|1469948.3.peg.3050).
- 5 10 Methylenetetrahydrofolate + dUMP => dTMP + Dihydrofolate in the cytosol_0. 5 10 Methylenetetrahydrofolate dUMP C methyltransferase, encoded by fig|1469948.3.peg.369.
- ATP + H + dTMP => ADP + dTDP in the cytosol_0. ATP dTMP phosphotransferase, encoded by unknown gene.
- dTDP D desosamine + 10 Deoxymethynolide <=> dTDP + YC 17 in the cytosol_0. dTDP 3 dimethylamino 3 4 6 trideoxy alpha D glucopyranose 10 deoxymethynolide 3 dimethylamino 4 6 dideoxy alpha D glucosyltransferase, encoded by fig|1469948.3.peg.3720.
- NAD + TTP <=> NADP + H + dTDP in the cytosol_0. NAD kinase dTTP, encoded by fig|1469948.3.peg.1524.
- dTDP D desosamine + Narbonolide <=> dTDP + Narbomycin in the cytosol_0. dTDP 3 dimethylamino 3 4 6 trideoxy alpha D glucopyranose narbonolide 3 dimethylamino 4 6 dideoxy alpha D glucosyltransferase, encoded by fig|1469948.3.peg.3720.
- H2O + trdox + Peptide L methionine <=> trdrd + Peptide L methionine R S oxide in the cytosol_0. peptide methionine thioredoxin disulfide S oxidoreductase, encoded by fig|1469948.3.peg.4179.
- GTP + trdrd => H2O + dGTP + trdox in the cytosol_0. 2 Deoxyguanosine 5 triphosphate oxydized thioredoxin 2 oxidoreductase, encoded by (fig|1469948.3.peg.1269) or (fig|1469948.3.peg.1972).
- H2O + dGTP <=> Deoxyguanosine + Triphosphate in the cytosol_0. dGTP triphosphohydrolase, encoded by fig|1469948.3.peg.2638.
- Phosphate + Deoxyguanosine <=> Guanine + deoxyribose 1 phosphate in the cytosol_0. Deoxyguanosine orthophosphate ribosyltransferase, encoded by fig|1469948.3.peg.1259.
- Phosphate + Guanosine <=> Guanine + Ribose 1 phosphate in the cytosol_0. guanosine phosphate alpha D ribosyltransferase, encoded by fig|1469948.3.peg.1259.
- PRPP + Guanine => PPi + H + GMP in the cytosol_0. GMP diphosphate 5 phospho alpha D ribosyltransferase, encoded by fig|1469948.3.peg.3349.
- H + dATP + GMP <=> GDP + dADP in the cytosol_0. Guanylate kinase, encoded by (fig|1469948.3.peg.1497) or (fig|1469948.3.peg.3050).
- ATP + H + dAMP <=> ADP + dADP in the cytosol_0. ATP dAMP phosphotransferase, encoded by fig|1469948.3.peg.2329.
- alpha Ribazole + Adenosylcobinamide GDP <=> H + GMP + Calomide in the cytosol_0. R05223, encoded by fig|1469948.3.peg.2087.
- ATP + H + GMP <=> ADP + GDP in the cytosol_0. ATP GMP phosphotransferase, encoded by ((fig|1469948.3.peg.1497) or (fig|1469948.3.peg.3050)) or ((fig|1469948.3.peg.1497) or (fig|1469948.3.peg.3050)).
- H2O + Guanosine <=> D Ribose + Guanine in the cytosol_0. Guanosine ribohydrolase, encoded by (fig|1469948.3.peg.2275) or (fig|1469948.3.peg.2273).
- H2O + Xanthosine <=> D Ribose + XAN in the cytosol_0. Xanthosine ribohydrolase, encoded by (fig|1469948.3.peg.2275) or (fig|1469948.3.peg.2273).
- ATP + D Ribose <=> ADP + H + ribose 5 phosphate in the cytosol_0. ATP D ribose 5 phosphotransferase, encoded by (fig|1469948.3.peg.2280) or (fig|1469948.3.peg.2272) or (fig|1469948.3.peg.4164) or (fig|1469948.3.peg.3142).
- ribose 5 phosphate <=> D Ribulose5 phosphate in the cytosol_0. D ribose 5 phosphate aldose ketose isomerase, encoded by (fig|1469948.3.peg.2747) or (fig|1469948.3.peg.4149).
- D Arabinose5 phosphate <=> D Ribulose5 phosphate in the cytosol_0. D arabinose 5 phosphate aldose ketose isomerase, encoded by fig|1469948.3.peg.3282.
- D Ribulose5 phosphate <=> D Xylulose5 phosphate in the cytosol_0. D Ribulose 5 phosphate 3 epimerase, encoded by ((fig|1469948.3.peg.2436) or (fig|1469948.3.peg.2972) or (fig|1469948.3.peg.3155)) or (fig|1469948.3.peg.3968).
- ATP + D Lyxulose <=> ADP + H + D Xylulose5 phosphate in the cytosol_0. ATP D xylulose 5 phosphotransferase, encoded by (fig|1469948.3.peg.81) or (fig|1469948.3.peg.4153).
- L ribulose 5 phosphate <=> D Xylulose5 phosphate in the cytosol_0. L ribulose 5 phosphate 4 epimerase, encoded by (fig|1469948.3.peg.2999) or (fig|1469948.3.peg.3719).
- D fructose 6 phosphate + Glyceraldehyde3 phosphate <=> D Xylulose5 phosphate + D Erythrose4 phosphate in the cytosol_0. D Fructose 6 phosphate D glyceraldehyde 3 phosphate glycolaldehyde transferase, encoded by ((fig|1469948.3.peg.2973) or (fig|1469948.3.peg.1889)) or ((fig|1469948.3.peg.1890) or (fig|1469948.3.peg.2974)).
- Glyceraldehyde3 phosphate + Sedoheptulose7 phosphate <=> ribose 5 phosphate + D Xylulose5 phosphate in the cytosol_0. Sedoheptulose 7 phosphate D glyceraldehyde 3 phosphate glycolaldehyde transferase, encoded by ((fig|1469948.3.peg.2973) or (fig|1469948.3.peg.1889)) or ((fig|1469948.3.peg.1890) or (fig|1469948.3.peg.2974)).
- Uracil + ribose 5 phosphate => H2O + Pseudouridine 5 phosphate in the cytosol_0. uracil hydro lyase adding D ribose 5 phosphatepseudouridine 5 phosphate forming, encoded by (((fig|1469948.3.peg.2314) or (fig|1469948.3.peg.4211)) and (fig|1469948.3.peg.1550)) or unknown genes and (fig|1469948.3.peg.1398) and (fig|1469948.3.peg.1324) and unknown gene and (fig|1469948.3.peg.1382)).
- ATP + ribose 5 phosphate <=> AMP + H + PRPP in the cytosol_0. ATP D ribose 5 phosphate diphosphotransferase, encoded by (fig|1469948.3.peg.2735) or (fig|1469948.3.peg.1248).
- ATP + PRPP => PPi + H + Phosphoribosyl ATP in the cytosol_0. 1 5 phospho D ribosyl ATP diphosphate phospho alpha D ribosyl transferase, encoded by (fig|1469948.3.peg.1379) or (unknown gene and (fig|1469948.3.peg.1380)).
- H2O + Phosphoribosyl ATP => PPi + 2 H + Phosphoribosyl AMP in the cytosol_0. Phosphoribosyl ATP pyrophosphohydrolase, encoded by (fig|1469948.3.peg.1376) and (fig|1469948.3.peg.1376).
- H2O + Phosphoribosyl AMP <=> phosphoribosylformiminoaicar phosphate in the cytosol_0. 1 5 phospho D ribosyl AMP 1 6 hydrolase, encoded by (fig|1469948.3.peg.1376) and (fig|1469948.3.peg.1376).
- H + phosphoribosylformiminoaicar phosphate <=> phosphoribulosylformimino AICAR phosphate in the cytosol_0. N 5 Phospho D ribosylformimino 5 amino 1 5 phospho D ribosyl 4 imidazolecarboxamide ketol isomerase, encoded by fig|1469948.3.peg.1862.
- L Glutamine + phosphoribulosylformimino AICAR phosphate => L Glutamate + 2 H + D erythro imidazol glycerol phosphate + AICAR in the cytosol_0. R04558, encoded by ((fig|1469948.3.peg.1154) or (fig|1469948.3.peg.1376)) and (fig|1469948.3.peg.1153).
- D erythro imidazol glycerol phosphate => H2O + imidazole acetol phosphate in the cytosol_0. D erythro 1 Imidazol 4 ylglycerol 3 phosphate hydro lyase, encoded by (fig|1469948.3.peg.1377) or (fig|1469948.3.peg.559).
- PRPP + Orotate => PPi + H + Orotidylic acid in the cytosol_0. Orotidine 5 phosphate diphosphate phospho alpha D ribosyl transferase, encoded by (fig|1469948.3.peg.1969) or ((fig|1469948.3.peg.393) or (fig|1469948.3.peg.391)).
- H + Orotidylic acid => CO2 + UMP in the cytosol_0. orotidine 5 phosphate carboxy lyase UMP forming, encoded by fig|1469948.3.peg.1970.
- H2O + L Glutamine + PRPP => PPi + L Glutamate + H + 5 Phosphoribosylamine in the cytosol_0. 5 phosphoribosylamine diphosphate phospho alpha D ribosyltransferase glutamate amidating, encoded by ((fig|1469948.3.peg.393) or (fig|1469948.3.peg.391)) or (fig|1469948.3.peg.237).
- ATP + Glycine + 5 Phosphoribosylamine => ADP + Phosphate + H + GAR in the cytosol_0. 5 Phospho D ribosylamine glycine ligase ADP forming, encoded by fig|1469948.3.peg.1962.
- PRPP + XAN => PPi + H + XMP in the cytosol_0. XMP pyrophosphate phosphoribosyltransferase, encoded by fig|1469948.3.peg.3349.
- H2O + NAD + IMP <=> NADH + H + XMP in the cytosol_0. IMP NAD oxidoreductase, encoded by fig|1469948.3.peg.111.
- Uracil + PRPP => PPi + H + UMP in the cytosol_0. UMP diphosphate phospho alpha D ribosyltransferase, encoded by (fig|1469948.3.peg.2746) and unknown gene.
- H + PRPP + Quinolinate => CO2 + PPi + Nicotinate ribonucleotide in the cytosol_0. Nicotinate nucleotide pyrophosphate phosphoribosyltransferase carboxylating, encoded by fig|1469948.3.peg.3610.
- H2O + Nicotinamide ribonucleotide <=> NH3 + Nicotinate ribonucleotide in the cytosol_0. Nicotinamide D ribonucleotide amidohydrolase, encoded by fig|1469948.3.peg.1919.
- ATP + Nicotinate ribonucleotide <=> PPi + Deamido NAD in the cytosol_0. ATP nicotinamide nucleotide adenylyltransferase, encoded by (fig|1469948.3.peg.1361) or (fig|1469948.3.peg.3797) or (fig|1469948.3.peg.1361).
- H2O + ATP + L Glutamine + Deamido NAD => NAD + PPi + AMP + L Glutamate + 2 H in the cytosol_0. Deamido NAD L glutamine amido ligase AMP forming, encoded by fig|1469948.3.peg.62.
- ATP + NH3 + Deamido NAD => NAD + PPi + AMP + 2 H in the cytosol_0. deamido NAD ammonia ligase AMP forming, encoded by fig|1469948.3.peg.62.
- Anthranilate + PRPP => PPi + H + N 5 phosphoribosyl anthranilate in the cytosol_0. N 5 Phospho D ribosylanthranilate pyrophosphate phosphoribosyl transferase, encoded by fig|1469948.3.peg.237.
- N 5 phosphoribosyl anthranilate <=> 1 2 carboxyphenylamino 1 deoxyribulose 5 phosphate in the cytosol_0. N 5 Phospho beta D ribosylanthranilate ketol isomerase, encoded by fig|1469948.3.peg.239.
- H + 1 2 carboxyphenylamino 1 deoxyribulose 5 phosphate => H2O + CO2 + Indoleglycerol phosphate in the cytosol_0. 1 2 Carboxyphenylamino 1 deoxy D ribulose 5 phosphate carboxy lyasecyclizing, encoded by fig|1469948.3.peg.238.
- Indoleglycerol phosphate <=> Glyceraldehyde3 phosphate + indol in the cytosol_0. 1S 2R 1 C indol 3 ylglycerol 3 phosphate D glyceraldehyde 3 phosphate lyase, encoded by (fig|1469948.3.peg.241) and (fig|1469948.3.peg.240).
- NAD + Phosphate + Glyceraldehyde3 phosphate <=> NADH + H + 1 3 Bisphospho D glycerate in the cytosol_0. D glyceraldehyde 3 phosphate NAD oxidoreductase phosphorylating, encoded by fig|1469948.3.peg.1477.
- ATP + 3 Phosphoglycerate <=> ADP + 1 3 Bisphospho D glycerate in the cytosol_0. ATP 3 phospho D glycerate 1 phosphotransferase, encoded by (fig|1469948.3.peg.1476) or (fig|1469948.3.peg.2231).
- H + Glucose 1 phosphate + 1 3 Bisphospho D glycerate <=> 3 Phosphoglycerate + alpha D glucose 1 6 biphosphate in the cytosol_0. 3 phospho D glyceroyl phosphate alpha D glucose 1 phosphate 6 phosphotransferase, encoded by (fig|1469948.3.peg.2545) or (fig|1469948.3.peg.2888).
- ATP + Glycerate <=> ADP + H + 3 Phosphoglycerate in the cytosol_0. ATP R glycerate 3 phosphotransferase, encoded by fig|1469948.3.peg.4332.
- 2 Phospho D glycerate <=> 3 Phosphoglycerate in the cytosol_0. 2 Phospho D glycerate 2 3 phosphomutase, encoded by (fig|1469948.3.peg.4288) or (fig|1469948.3.peg.1081).
- NAD + 3 Phosphoglycerate <=> NADH + H + 3 Phosphonooxypyruvate in the cytosol_0. 3 Phospho D glycerate NAD 2 oxidoreductase, encoded by (fig|1469948.3.peg.3298) or (fig|1469948.3.peg.2869) or (fig|1469948.3.peg.1063) or (fig|1469948.3.peg.355).
- Glyceraldehyde3 phosphate <=> Glycerone phosphate in the cytosol_0. D glyceraldehyde 3 phosphate aldose ketose isomerase, encoded by (fig|1469948.3.peg.1475) or (fig|1469948.3.peg.4148).
- Glycerone phosphate + Iminoaspartate => 2 H2O + Phosphate + Quinolinate in the cytosol_0. glycerone phosphate iminosuccinate alkyltransferase cyclizing, encoded by fig|1469948.3.peg.3608.
- NADP + Glycerol 3 phosphate <=> NADPH + H + Glycerone phosphate in the cytosol_0. sn Glycerol 3 phosphate NADP 2 oxidoreductase, encoded by (fig|1469948.3.peg.1251) or (fig|1469948.3.peg.1251).
- Glycerol 3 phosphate + Q <=> Glycerone phosphate + QH2 in the cytosol_0. sn glycerol 3 phosphate ubiquinone oxidoreductase, encoded by fig|1469948.3.peg.3708.
- Sedoheptulose 1 7 bisphosphate <=> Glycerone phosphate + D Erythrose4 phosphate in the cytosol_0. Sedoheptulose 1 7 bisphosphate D glyceraldehyde 3 phosphate lyase, encoded by ((fig|1469948.3.peg.3141) or (fig|1469948.3.peg.3653)) or (fig|1469948.3.peg.4290).
- D fructose 1 6 bisphosphate <=> Glycerone phosphate + Glyceraldehyde3 phosphate in the cytosol_0. D fructose 1 6 bisphosphate D glyceraldehyde 3 phosphate lyase glycerone phosphate forming, encoded by ((fig|1469948.3.peg.3141) or (fig|1469948.3.peg.3653)) or (fig|1469948.3.peg.4290).
- Glycerone phosphate => Phosphate + 2 Oxopropanal in the cytosol_0. glycerone phosphate phosphate lyase methylglyoxal forming, encoded by (fig|1469948.3.peg.1316) or (fig|1469948.3.peg.2102).
- R S Lactoylglutathione <=> GSH + 2 Oxopropanal in the cytosol_0. S Lactoylglutathione methylglyoxal lyase isomerizing, encoded by fig|1469948.3.peg.768.
- H2O2 + 2 GSH => 2 H2O + Oxidized glutathione in the cytosol_0. glutathione hydrogen peroxide oxidoreductase, encoded by (fig|1469948.3.peg.1667) or (fig|1469948.3.peg.1667).
- NADP + CoA + GSH <=> NADPH + CoA glutathione in the cytosol_0. CoA glutathione NADP oxidoreductase disulfide forming, encoded by fig|1469948.3.peg.227.
- D fructose 1 phosphate <=> Glycerone phosphate + D Glyceraldehyde in the cytosol_0. D Fructose 1 phosphate D glyceraldehyde 3 phosphate lyase, encoded by (fig|1469948.3.peg.3141) or (fig|1469948.3.peg.3653).
- NAD + Glycerol 3 phosphate <=> NADH + H + Glycerone phosphate in the cytosol_0. sn Glycerol 3 phosphate NAD 2 oxidoreductase, encoded by (fig|1469948.3.peg.1251) or (fig|1469948.3.peg.1251).
- Glycerone phosphate + Acyl CoA <=> CoA + Acylglycerone phosphate in the cytosol_0. Acyl CoA glycerone phosphate O acyltransferase, encoded by fig|1469948.3.peg.865.
- FAD + H + Glycerol 3 phosphate <=> Glycerone phosphate + FADH2 in the cytosol_0. sn Glycerol 3 phosphate acceptor 2 oxidoreductase, encoded by fig|1469948.3.peg.3708.
- Glycerol 3 phosphate + Chinone <=> Glycerone phosphate + Quinol in the cytosol_0. sn glycerol 3 phosphate quinone oxidoreductase, encoded by fig|1469948.3.peg.3708.
- ATP + Glycerone <=> ADP + H + Glycerone phosphate in the cytosol_0. ATP glycerone phosphotransferase, encoded by (fig|1469948.3.peg.1745) or (fig|1469948.3.peg.4156).
- L Rhamnulose 1 phosphate <=> Glycerone phosphate + L Lactaldehyde in the cytosol_0. L Rhamnulose 1 phosphate lactaldehyde lyase, encoded by fig|1469948.3.peg.2354.
- NAD + Glycerol <=> NADH + H + D Glyceraldehyde in the cytosol_0. Glycerol NAD oxidoreductase, encoded by (fig|1469948.3.peg.3152) or (fig|1469948.3.peg.89) or (fig|1469948.3.peg.606) or (fig|1469948.3.peg.3476) or (fig|1469948.3.peg.4166) or (fig|1469948.3.peg.3478).
- H2O + NAD + D Glyceraldehyde => NADH + 2 H + Glycerate in the cytosol_0. D Glyceraldehyde NAD oxidoreductase, encoded by fig|1469948.3.peg.3011.
- ATP + Glycerate <=> ADP + H + 2 Phospho D glycerate in the cytosol_0. ATP R glycerate 2 phosphotransferase, encoded by fig|1469948.3.peg.4332.
- Glyceraldehyde3 phosphate + Sedoheptulose7 phosphate <=> D fructose 6 phosphate + D Erythrose4 phosphate in the cytosol_0. sedoheptulose 7 phosphate D glyceraldehyde 3 phosphate glyceronetransferase, encoded by fig|1469948.3.peg.3150.
- ADP + D fructose 6 phosphate <=> AMP + 2 H + D fructose 1 6 bisphosphate in the cytosol_0. ADP D fructose 6 phosphate 1 phosphotransferase, encoded by (fig|1469948.3.peg.2280) or (fig|1469948.3.peg.2272) or (fig|1469948.3.peg.4164) or (fig|1469948.3.peg.3142).
- D mannose 6 phosphate <=> D fructose 6 phosphate in the cytosol_0. D mannose 6 phosphate aldose ketose isomerase, encoded by (fig|1469948.3.peg.1921) or (fig|1469948.3.peg.141) or (fig|1469948.3.peg.3725) or (fig|1469948.3.peg.4284) or (fig|1469948.3.peg.1658) or (fig|1469948.3.peg.342) or (fig|1469948.3.peg.3518) or (fig|1469948.3.peg.4294) or (fig|1469948.3.peg.3920).
- D glucose 6 phosphate <=> D fructose 6 phosphate in the cytosol_0. D glucose 6 phosphate aldose ketose isomerase, encoded by fig|1469948.3.peg.3251.
- D arabino 6 Phospho hex 3 ulose <=> D fructose 6 phosphate in the cytosol_0. D arabino hex 3 ulose 6 phosphate isomerase, encoded by fig|1469948.3.peg.3028.
- H2O + NAD + D Erythrose4 phosphate => NADH + 2 H + 4 Phosphoerythronate in the cytosol_0. D erythrose 4 phosphate NAD oxidoreductase, encoded by fig|1469948.3.peg.1477.
- H2O + Phosphoenolpyruvate + D Erythrose4 phosphate => Phosphate + DAHP in the cytosol_0. Phosphoenolpyruvate D erythrose 4 phosphate C 1 carboxyvinyltransferase phosphate hydrolysing 2 carboxy 2 oxoethyl forming, encoded by (fig|1469948.3.peg.986) and (fig|1469948.3.peg.1483) and unknown gene.